One subsystem of modelKMX_SOD (edkerk/pcSecYeastSpecies), a genome-scale metabolic model of an organism or community that the file does not name: 21468 reactions and 269 genes (part 61 of 97).
The model file names no subsystems; reactions are grouped by the subsystem or pathway that their identifiers have in BiGG, VMH, KEGG or MetaCyc, so a group may be only a fragment of its pathway.

12293. KLMA_60327_ERNG_NG_OSTC_complex ER N-glycosylation
   2 Glucose(3)Mannose(9)GlucoseNAc(2)-PP-dolichol [endoplasmic reticulum] + KLMA_60327 [endoplasmic reticulum] => 2 dolichyl phosphate[endoplasmic reticulum] + KLMA_60327_G3M9 [endoplasmic reticulum]

12294. KLMA_60327_M9_Survaliancecplx formation of misfoled protein_Yos9p_Hrd1p_Hrd3p
   8 Ubiquitin for Transfer [cytoplasm] + KLMA_60327_M9_misf_G5 [endoplasmic reticulum] => 8 Ubiquitin [cytoplasm] + KLMA 60327 M9 misf G6 [cytoplasm]

12295. KLMA 60327 M9 ERAD sec Dsk2p Rad23p Png1p Uba1p complex
   KLMA 60327 M9 misf G6 [cytoplasm] => 4 N-acetyl-alpha-D-glucosamine 1-phosphate [cytoplasm] + 14 D-mannose [endoplasmic reticulum] + KLMA 60327 misfolding [cytoplasm]

12296. KLMA 60327 M8 GNG G4 mature transportFromGolgiToOthercompartment
   KLMA 60327 M8 GNG G4 mature[Golgi] [Golgi] => KLMA 60327 folding [cytoplasm]

12297. Importing KLMA_60335 into m
   KLMA 60335 peptide [cytoplasm] => KLMA 60335 peptide [mitochondrion]

12298. export KLMA_60335 subunit from m
   KLMA 60335 subunit [mitochondrion] => KLMA 60335 subunit [cytoplasm]

12299. KLMA_60338_Post_translation_PSTA_sec_BIP_NEFS_complex
   9 ATP [cytoplasm] + 9 H2O [cytoplasm] + KLMA 60338 translocate 3 [cytoplasm] => 9 H+ [cytoplasm] + 9 ADP [cytoplasm] + 9 phosphate [cytoplasm] + KLMA_60338 [endoplasmic reticulum]

12300. KLMA_60338_Survaliancecplx formation of misfoled protein_Yos9p_Hrd1p_Hrd3p
   8 Ubiquitin for Transfer [cytoplasm] + KLMA_60338_misf_G5 [endoplasmic reticulum] => 8 Ubiquitin [cytoplasm] + KLMA 60338 misf G6 [cytoplasm]

12301. KLMA 60338 mature LDSV Arf1p Sec3p Sec5p Sec6p Sec8p Sec10p Sec15p Exo70p Exo84p Sec4p Chc1p Clc1p
   H2O [cytoplasm] + GTP [cytoplasm] + KLMA 60338 mature[Golgi] [Golgi] => H+ [cytoplasm] + phosphate [cytoplasm] + GDP [cytoplasm] + KLMA_60338_folding [cell envelope]

12302. r_1416_3_fwd_complex_formation
   KLMA_60338_folding [cell envelope] => r 1416 3 fwd complex [cytoplasm]

12303. r_1416_3_rvs_complex_formation
   KLMA_60338_folding [cell envelope] => r 1416 3 rvs complex [cytoplasm]

12304. r_1417_2_fwd_complex_formation
   KLMA_60338_folding [cell envelope] => r 1417 2 fwd complex [cytoplasm]

12305. r_1417_2_rvs_complex_formation
   KLMA_60338_folding [cell envelope] => r 1417 2 rvs complex [cytoplasm]

12306. r_1418_5_fwd_complex_formation
   KLMA_60338_folding [cell envelope] => r 1418 5 fwd complex [cytoplasm]

12307. r_1418_5_rvs_complex_formation
   KLMA_60338_folding [cell envelope] => r 1418 5 rvs complex [cytoplasm]

12308. r_1423_4_fwd_complex_formation
   KLMA_60338_folding [cell envelope] => r 1423 4 fwd complex [cytoplasm]

12309. r_1423_4_rvs_complex_formation
   KLMA_60338_folding [cell envelope] => r 1423 4 rvs complex [cytoplasm]

12310. r_1424_5_fwd_complex_formation
   KLMA_60338_folding [cell envelope] => r 1424 5 fwd complex [cytoplasm]

12311. r_1424_5_rvs_complex_formation
   KLMA_60338_folding [cell envelope] => r 1424 5 rvs complex [cytoplasm]

12312. r_1432_3_fwd_complex_formation
   KLMA_60338_folding [cell envelope] => r 1432 3 fwd complex [cytoplasm]

12313. r_1432_3_rvs_complex_formation
   KLMA_60338_folding [cell envelope] => r 1432 3 rvs complex [cytoplasm]

12314. r_1449_3_fwd_complex_formation
   KLMA_60338_folding [cell envelope] => r 1449 3 fwd complex [cytoplasm]

12315. r_1449_3_rvs_complex_formation
   KLMA_60338_folding [cell envelope] => r 1449 3 rvs complex [cytoplasm]

12316. r_1466_3_fwd_complex_formation
   KLMA_60338_folding [cell envelope] => r 1466 3 fwd complex [cytoplasm]

12317. r_1466_3_rvs_complex_formation
   KLMA_60338_folding [cell envelope] => r 1466 3 rvs complex [cytoplasm]

12318. Importing KLMA_60357 into m
   KLMA 60357 peptide [cytoplasm] => KLMA 60357 peptide [mitochondrion]

12319. export KLMA_60357 subunit from m
   KLMA 60357 subunit [mitochondrion] => KLMA 60357 subunit [cytoplasm]

12320. KLMA_60361 Signal peptidase
   H2O [cytoplasm] + KLMA 60361 translocate 3 [cytoplasm] => KLMA_60361 [endoplasmic reticulum] + KLMA_60361_sp [endoplasmic reticulum]

12321. KLMA_60361_ERNG_NG_OSTC_complex ER N-glycosylation
   3 Glucose(3)Mannose(9)GlucoseNAc(2)-PP-dolichol [endoplasmic reticulum] + KLMA_60361 [endoplasmic reticulum] => 3 dolichyl phosphate[endoplasmic reticulum] + KLMA_60361_G3M9 [endoplasmic reticulum]

12322. KLMA_60361_export sp to cytosol
   KLMA_60361_sp [endoplasmic reticulum] => KLMA 60361 sp [cytoplasm]

12323. KLMA_60361_M9_Survaliancecplx formation of misfoled protein_Yos9p_Hrd1p_Hrd3p
   8 Ubiquitin for Transfer [cytoplasm] + KLMA_60361_M9_misf_G5 [endoplasmic reticulum] => 8 Ubiquitin [cytoplasm] + KLMA 60361 M9 misf G6 [cytoplasm]

12324. KLMA 60361 M9 ERAD sec Dsk2p Rad23p Png1p Uba1p complex
   KLMA 60361 M9 misf G6 [cytoplasm] => 6 N-acetyl-alpha-D-glucosamine 1-phosphate [cytoplasm] + 21 D-mannose [endoplasmic reticulum] + KLMA 60361 misfolding [cytoplasm]

12325. KLMA 60361 M8 GNG G4 mature LDSV Arf1p Sec3p Sec5p Sec6p Sec8p Sec10p Sec15p Exo70p Exo84p Sec4p Chc1p Clc1p
   H2O [cytoplasm] + GTP [cytoplasm] + KLMA 60361 M8 GNG G4 mature[Golgi] [Golgi] => H+ [cytoplasm] + phosphate [cytoplasm] + GDP [cytoplasm] + KLMA_60361_folding [cell envelope]

12326. r_1349_complex_formation
   KLMA_60361_folding [cell envelope] => r 1349 complex [cytoplasm]

12327. sec_Gup1p_complex_formation
   KLMA_60361_folding [cell envelope] => sec_Gup1p_complex [endoplasmic reticulum membrane]

12328. KLMA_60370 Signal peptidase
   H2O [cytoplasm] + KLMA 60370 translocate 3 [cytoplasm] => KLMA_60370 [endoplasmic reticulum] + KLMA_60370_sp [endoplasmic reticulum]

12329. KLMA_60370_export sp to cytosol
   KLMA_60370_sp [endoplasmic reticulum] => KLMA 60370 sp [cytoplasm]

12330. KLMA_60370_Survaliancecplx formation of misfoled protein_Yos9p_Hrd1p_Hrd3p
   8 Ubiquitin for Transfer [cytoplasm] + KLMA_60370_misf_G5 [endoplasmic reticulum] => 8 Ubiquitin [cytoplasm] + KLMA 60370 misf G6 [cytoplasm]

12331. KLMA 60370 mature LDSV Arf1p Sec3p Sec5p Sec6p Sec8p Sec10p Sec15p Exo70p Exo84p Sec4p Chc1p Clc1p
   H2O [cytoplasm] + GTP [cytoplasm] + KLMA 60370 mature[Golgi] [Golgi] => H+ [cytoplasm] + phosphate [cytoplasm] + GDP [cytoplasm] + KLMA_60370_folding [cell envelope]

12332. r_1388_fwd_complex_formation
   KLMA_60370_folding [cell envelope] => r 1388 fwd complex [cytoplasm]

12333. r_1388_rvs_complex_formation
   KLMA_60370_folding [cell envelope] => r 1388 rvs complex [cytoplasm]

12334. Importing KLMA_60393 into m
   KLMA 60393 peptide [cytoplasm] => KLMA 60393 peptide [mitochondrion]

12335. export KLMA_60393 subunit from m
   KLMA 60393 subunit [mitochondrion] => KLMA 60393 subunit [cytoplasm]

12336. Importing KLMA_60401 into p
   KLMA 60401 peptide [cytoplasm] => KLMA 60401 peptide [peroxisome]

12337. export KLMA_60401 subunit from p
   KLMA 60401 subunit [peroxisome] => KLMA 60401 subunit [cytoplasm]

12338. KLMA_60414 Signal peptidase
   H2O [cytoplasm] + KLMA 60414 translocate 3 [cytoplasm] => KLMA_60414 [endoplasmic reticulum] + KLMA_60414_sp [endoplasmic reticulum]

12339. KLMA_60414_export sp to cytosol
   KLMA_60414_sp [endoplasmic reticulum] => KLMA 60414 sp [cytoplasm]

12340. KLMA_60414_Survaliancecplx formation of misfoled protein_Yos9p_Hrd1p_Hrd3p
   8 Ubiquitin for Transfer [cytoplasm] + KLMA_60414_misf_G5 [endoplasmic reticulum] => 8 Ubiquitin [cytoplasm] + KLMA 60414 misf G6 [cytoplasm]

12341. KLMA 60414 mature LDSV Arf1p Sec3p Sec5p Sec6p Sec8p Sec10p Sec15p Exo70p Exo84p Sec4p Chc1p Clc1p
   H2O [cytoplasm] + GTP [cytoplasm] + KLMA 60414 mature[Golgi] [Golgi] => H+ [cytoplasm] + phosphate [cytoplasm] + GDP [cytoplasm] + KLMA_60414_folding [cell envelope]

12342. r_1310_2_fwd_complex_formation
   KLMA_60414_folding [cell envelope] => r 1310 2 fwd complex [cytoplasm]

12343. r_1310_2_rvs_complex_formation
   KLMA_60414_folding [cell envelope] => r 1310 2 rvs complex [cytoplasm]

12344. r_1360_2_fwd_complex_formation
   KLMA_60414_folding [cell envelope] => r 1360 2 fwd complex [cytoplasm]

12345. r_1360_2_rvs_complex_formation
   KLMA_60414_folding [cell envelope] => r 1360 2 rvs complex [cytoplasm]

12346. r_1478_3_fwd_complex_formation
   KLMA_60414_folding [cell envelope] => r 1478 3 fwd complex [cytoplasm]

12347. r_1478_3_rvs_complex_formation
   KLMA_60414_folding [cell envelope] => r 1478 3 rvs complex [cytoplasm]

12348. KLMA_60417 Signal peptidase
   H2O [cytoplasm] + KLMA 60417 translocate 3 [cytoplasm] => KLMA_60417 [endoplasmic reticulum] + KLMA_60417_sp [endoplasmic reticulum]

12349. KLMA_60417_ERNG_NG_OSTC_complex ER N-glycosylation
   Glucose(3)Mannose(9)GlucoseNAc(2)-PP-dolichol [endoplasmic reticulum] + KLMA_60417 [endoplasmic reticulum] => dolichyl phosphate[endoplasmic reticulum] + KLMA_60417_G3M9 [endoplasmic reticulum]

12350. KLMA_60417_export sp to cytosol
   KLMA_60417_sp [endoplasmic reticulum] => KLMA 60417 sp [cytoplasm]

12351. KLMA_60417_M9_Survaliancecplx formation of misfoled protein_Yos9p_Hrd1p_Hrd3p
   8 Ubiquitin for Transfer [cytoplasm] + KLMA_60417_M9_misf_G5 [endoplasmic reticulum] => 8 Ubiquitin [cytoplasm] + KLMA 60417 M9 misf G6 [cytoplasm]

12352. KLMA 60417 M9 ERAD sec Dsk2p Rad23p Png1p Uba1p complex
   KLMA 60417 M9 misf G6 [cytoplasm] => 2 N-acetyl-alpha-D-glucosamine 1-phosphate [cytoplasm] + 7 D-mannose [endoplasmic reticulum] + KLMA 60417 misfolding [cytoplasm]

12353. KLMA 60417 M8 GNG G4 mature GLER COPI formation Arf1p Gea1p Gea2p Rer1p Erd2p Cop1p Sec26p Sec27p Sec21p Ret2p Sec28p Ret3p
   2 H2O [cytoplasm] + 2 GTP [cytoplasm] + KLMA 60417 M8 GNG G4 mature[Golgi] [Golgi] => 2 H+ [cytoplasm] + 2 phosphate [cytoplasm] + 2 GDP [cytoplasm] + KLMA 60417 M8 GNG G4 mature COPI G1 [cytoplasm]

12354. KLMA 60417 M8 GNG G4 mature GLER COPI uncoating and fission Rer1p Ret2p Cop1p Sec27p Sec21p Bet1p
   KLMA 60417 M8 GNG G4 mature COPI G1 [cytoplasm] => KLMA_60417_mature [endoplasmic reticulum]

12355. KLMA_60419_Post_translation_PSTB_sec_Get1_Get2_complex
   KLMA 60419 translocate 2 [cytoplasm] => KLMA_60419 [endoplasmic reticulum]

12356. KLMA 60419 GPI G6 OG M1 M9 ERADM sec Sbh1p Sss1p Ssh1p Cdc48p Ubx2p Ufd1p Npl4p complex
   8 Ubiquitin for Transfer [cytoplasm] + KLMA_60419_GPI_G6_OG_M1_M9_misf_G5 [endoplasmic reticulum] => 8 Ubiquitin [cytoplasm] + KLMA 60419 GPI G6 OG M1 M9 misf G6 [cytoplasm]

12357. KLMA 60419 GPI G6 OG M1 M9 ERAD sec Dsk2p Rad23p Png1p Uba1p complex
   KLMA 60419 GPI G6 OG M1 M9 misf G6 [cytoplasm] => 18 N-acetyl-alpha-D-glucosamine 1-phosphate [cytoplasm] + 64 D-mannose [endoplasmic reticulum] + KLMA 60419 misfolding [cytoplasm]

12358. KLMA 60419 GPI G6 OG M1 M8 GNG G4 GOG G2 mature GLER COPI formation Arf1p Gea1p Gea2p Rer1p Erd2p Cop1p Sec26p Sec27p Sec21p Ret2p Sec28p Ret3p
   2 H2O [cytoplasm] + 2 GTP [cytoplasm] + KLMA 60419 GPI G6 OG M1 M8 GNG G4 GOG G2 mature[Golgi] [Golgi] => 2 H+ [cytoplasm] + 2 phosphate [cytoplasm] + 2 GDP [cytoplasm] + KLMA 60419 GPI G6 OG M1 M8 GNG G4 GOG G2 mature COPI G1 [cytoplasm]

12359. KLMA 60419 GPI G6 OG M1 M8 GNG G4 GOG G2 mature GLER COPI uncoating and fission Rer1p Ret2p Cop1p Sec27p Sec21p Bet1p
   KLMA 60419 GPI G6 OG M1 M8 GNG G4 GOG G2 mature COPI G1 [cytoplasm] => KLMA_60419_mature [endoplasmic reticulum]

12360. KLMA_60420_Post_translation_PSTA_sec_BIP_NEFS_complex
   12 ATP [cytoplasm] + 12 H2O [cytoplasm] + KLMA 60420 translocate 3 [cytoplasm] => 12 H+ [cytoplasm] + 12 ADP [cytoplasm] + 12 phosphate [cytoplasm] + KLMA_60420 [endoplasmic reticulum]

12361. KLMA_60420_DSB_Survaliancecplx formation of misfoled protein_Yos9p_Hrd1p_Hrd3p
   8 Ubiquitin for Transfer [cytoplasm] + KLMA_60420_DSB_misf_G5 [endoplasmic reticulum] => 8 Ubiquitin [cytoplasm] + KLMA 60420 DSB misf G6 [cytoplasm]

12362. KLMA 60420 DSB mature transportFromGolgiToOthercompartment
   KLMA 60420 DSB mature[Golgi] [Golgi] => KLMA 60420 folding [mitochondrion]

12363. r_0034_fwd_complex_formation
   KLMA 60420 folding [mitochondrion] => r 0034 fwd complex [cytoplasm]

12364. r_0034_rvs_complex_formation
   KLMA 60420 folding [mitochondrion] => r 0034 rvs complex [cytoplasm]

12365. r_0169_3_complex_formation
   KLMA 60420 folding [mitochondrion] => r 0169 3 complex [cytoplasm]

12366. r_0170_3_complex_formation
   KLMA 60420 folding [mitochondrion] => r 0170 3 complex [cytoplasm]

12367. r_0607_complex_formation
   KLMA 60420 folding [mitochondrion] => r 0607 complex [cytoplasm]

12368. r_0608_complex_formation
   KLMA 60420 folding [mitochondrion] => r 0608 complex [cytoplasm]

12369. KLMA_60426 Signal peptidase
   H2O [cytoplasm] + KLMA 60426 translocate 3 [cytoplasm] => KLMA_60426 [endoplasmic reticulum] + KLMA_60426_sp [endoplasmic reticulum]

12370. KLMA_60426_ERNG_NG_OSTC_complex ER N-glycosylation
   3 Glucose(3)Mannose(9)GlucoseNAc(2)-PP-dolichol [endoplasmic reticulum] + KLMA_60426 [endoplasmic reticulum] => 3 dolichyl phosphate[endoplasmic reticulum] + KLMA_60426_G3M9 [endoplasmic reticulum]

12371. KLMA_60426_export sp to cytosol
   KLMA_60426_sp [endoplasmic reticulum] => KLMA 60426 sp [cytoplasm]

12372. KLMA 60426 M9 ERADM sec Sbh1p Sss1p Ssh1p Cdc48p Ubx2p Ufd1p Npl4p complex
   8 Ubiquitin for Transfer [cytoplasm] + KLMA_60426_M9_misf_G5 [endoplasmic reticulum] => 8 Ubiquitin [cytoplasm] + KLMA 60426 M9 misf G6 [cytoplasm]

12373. KLMA 60426 M9 ERAD sec Dsk2p Rad23p Png1p Uba1p complex
   KLMA 60426 M9 misf G6 [cytoplasm] => 6 N-acetyl-alpha-D-glucosamine 1-phosphate [cytoplasm] + 21 D-mannose [endoplasmic reticulum] + KLMA 60426 misfolding [cytoplasm]

12374. KLMA 60426 M8 GNG G4 mature GLER COPI formation Arf1p Gea1p Gea2p Rer1p Erd2p Cop1p Sec26p Sec27p Sec21p Ret2p Sec28p Ret3p
   2 H2O [cytoplasm] + 2 GTP [cytoplasm] + KLMA 60426 M8 GNG G4 mature[Golgi] [Golgi] => 2 H+ [cytoplasm] + 2 phosphate [cytoplasm] + 2 GDP [cytoplasm] + KLMA 60426 M8 GNG G4 mature COPI G1 [cytoplasm]

12375. KLMA 60426 M8 GNG G4 mature GLER COPI uncoating and fission Rer1p Ret2p Cop1p Sec27p Sec21p Bet1p
   KLMA 60426 M8 GNG G4 mature COPI G1 [cytoplasm] => KLMA_60426_mature [endoplasmic reticulum]

12376. KLMA_60455 Signal peptidase
   H2O [cytoplasm] + KLMA 60455 translocate 3 [cytoplasm] => KLMA_60455 [endoplasmic reticulum] + KLMA_60455_sp [endoplasmic reticulum]

12377. KLMA_60455_OG_EROG_Pmt2p_Pmt5p_Pmt1p_Pmt6p_Pmt4p_Pmt3p_complex ER O-glycosylation
   2 dolichyl D-mannosyl phosphate [endoplasmic reticulum] + KLMA_60455 [endoplasmic reticulum] => 2 dolichyl phosphate[endoplasmic reticulum] + KLMA_60455_OG_M1 [endoplasmic reticulum]

12378. KLMA_60455_OG_M1_ERNG_NG_OSTC_complex ER N-glycosylation
   6 Glucose(3)Mannose(9)GlucoseNAc(2)-PP-dolichol [endoplasmic reticulum] + KLMA_60455_OG_M1 [endoplasmic reticulum] => 6 dolichyl phosphate[endoplasmic reticulum] + KLMA_60455_OG_M1_G3M9 [endoplasmic reticulum]

12379. KLMA_60455_export sp to cytosol
   KLMA_60455_sp [endoplasmic reticulum] => KLMA 60455 sp [cytoplasm]

12380. KLMA 60455 OG M1 M9 ERADM sec Sbh1p Sss1p Ssh1p Cdc48p Ubx2p Ufd1p Npl4p complex
   8 Ubiquitin for Transfer [cytoplasm] + KLMA_60455_OG_M1_M9_misf_G5 [endoplasmic reticulum] => 8 Ubiquitin [cytoplasm] + KLMA 60455 OG M1 M9 misf G6 [cytoplasm]

12381. KLMA 60455 OG M1 M9 ERAD sec Dsk2p Rad23p Png1p Uba1p complex
   KLMA 60455 OG M1 M9 misf G6 [cytoplasm] => 12 N-acetyl-alpha-D-glucosamine 1-phosphate [cytoplasm] + 44 D-mannose [endoplasmic reticulum] + KLMA 60455 misfolding [cytoplasm]

12382. KLMA 60455 OG M1 M8 GNG G4 GOG G2 mature GLER COPI formation Arf1p Gea1p Gea2p Rer1p Erd2p Cop1p Sec26p Sec27p Sec21p Ret2p Sec28p Ret3p
   2 H2O [cytoplasm] + 2 GTP [cytoplasm] + KLMA 60455 OG M1 M8 GNG G4 GOG G2 mature[Golgi] [Golgi] => 2 H+ [cytoplasm] + 2 phosphate [cytoplasm] + 2 GDP [cytoplasm] + KLMA 60455 OG M1 M8 GNG G4 GOG G2 mature COPI G1 [cytoplasm]

12383. KLMA 60455 OG M1 M8 GNG G4 GOG G2 mature GLER COPI uncoating and fission Rer1p Ret2p Cop1p Sec27p Sec21p Bet1p
   KLMA 60455 OG M1 M8 GNG G4 GOG G2 mature COPI G1 [cytoplasm] => KLMA_60455_mature [endoplasmic reticulum]

12384. KLMA_60457 Signal peptidase
   H2O [cytoplasm] + KLMA 60457 translocate 3 [cytoplasm] => KLMA_60457 [endoplasmic reticulum] + KLMA_60457_sp [endoplasmic reticulum]

12385. KLMA_60457_export sp to cytosol
   KLMA_60457_sp [endoplasmic reticulum] => KLMA 60457 sp [cytoplasm]

12386. KLMA_60457_Survaliancecplx formation of misfoled protein_Yos9p_Hrd1p_Hrd3p
   8 Ubiquitin for Transfer [cytoplasm] + KLMA_60457_misf_G5 [endoplasmic reticulum] => 8 Ubiquitin [cytoplasm] + KLMA 60457 misf G6 [cytoplasm]

12387. KLMA 60457 mature GLER COPI formation Arf1p Gea1p Gea2p Rer1p Erd2p Cop1p Sec26p Sec27p Sec21p Ret2p Sec28p Ret3p
   2 H2O [cytoplasm] + 2 GTP [cytoplasm] + KLMA 60457 mature[Golgi] [Golgi] => 2 H+ [cytoplasm] + 2 phosphate [cytoplasm] + 2 GDP [cytoplasm] + KLMA 60457 mature COPI G1 [cytoplasm]

12388. KLMA 60457 mature GLER COPI uncoating and fission Rer1p Ret2p Cop1p Sec27p Sec21p Bet1p
   KLMA 60457 mature COPI G1 [cytoplasm] => KLMA_60457_mature [endoplasmic reticulum]

12389. KLMA_60457_mature_GLER3_final demand
   KLMA_60457_mature [endoplasmic reticulum] => KLMA_60457_folding [endoplasmic reticulum membrane]

12390. r_0324_complex_formation
   KLMA_60457_folding [endoplasmic reticulum membrane] => r 0324 complex [cytoplasm]

12391. Importing KLMA_60462 into m
   KLMA 60462 peptide [cytoplasm] => KLMA 60462 peptide [mitochondrion]

12392. export KLMA_60462 subunit from m
   KLMA 60462 subunit [mitochondrion] => KLMA 60462 subunit [cytoplasm]

12393. KLMA_60465_Post_translation_PSTA_sec_BIP_NEFS_complex
   21 ATP [cytoplasm] + 21 H2O [cytoplasm] + KLMA 60465 translocate 3 [cytoplasm] => 21 H+ [cytoplasm] + 21 ADP [cytoplasm] + 21 phosphate [cytoplasm] + KLMA_60465 [endoplasmic reticulum]

12394. KLMA_60465_Survaliancecplx formation of misfoled protein_Yos9p_Hrd1p_Hrd3p
   8 Ubiquitin for Transfer [cytoplasm] + KLMA_60465_misf_G5 [endoplasmic reticulum] => 8 Ubiquitin [cytoplasm] + KLMA 60465 misf G6 [cytoplasm]

12395. KLMA 60465 mature LDSV Arf1p Sec3p Sec5p Sec6p Sec8p Sec10p Sec15p Exo70p Exo84p Sec4p Chc1p Clc1p
   H2O [cytoplasm] + GTP [cytoplasm] + KLMA 60465 mature[Golgi] [Golgi] => H+ [cytoplasm] + phosphate [cytoplasm] + GDP [cytoplasm] + KLMA_60465_folding [cell envelope]

12396. r_1384_3_complex_formation
   KLMA_60465_folding [cell envelope] => r 1384 3 complex [cytoplasm]

12397. Importing KLMA_60482 into m
   KLMA 60482 peptide [cytoplasm] => KLMA 60482 peptide [mitochondrion]

12398. export KLMA_60482 subunit from m
   KLMA 60482 subunit [mitochondrion] => KLMA 60482 subunit [cytoplasm]

12399. Importing KLMA_60493 into n
   KLMA 60493 peptide [cytoplasm] => KLMA 60493 peptide [nucleus]

12400. export KLMA_60493 subunit from n
   KLMA 60493 subunit [nucleus] => KLMA 60493 subunit [cytoplasm]

12401. KLMA_60506_Post_translation_PSTA_sec_BIP_NEFS_complex
   9 ATP [cytoplasm] + 9 H2O [cytoplasm] + KLMA 60506 translocate 3 [cytoplasm] => 9 H+ [cytoplasm] + 9 ADP [cytoplasm] + 9 phosphate [cytoplasm] + KLMA_60506 [endoplasmic reticulum]

12402. KLMA_60506_ERADM_sec_Sbh1p_Sss1p_Ssh1p_Cdc48p_Ubx2p_Ufd1p_Npl4p_complex
   8 Ubiquitin for Transfer [cytoplasm] + KLMA_60506_misf_G5 [endoplasmic reticulum] => 8 Ubiquitin [cytoplasm] + KLMA 60506 misf G6 [cytoplasm]

12403. KLMA 60506 mature GLER COPI formation Arf1p Gea1p Gea2p Rer1p Erd2p Cop1p Sec26p Sec27p Sec21p Ret2p Sec28p Ret3p
   2 H2O [cytoplasm] + 2 GTP [cytoplasm] + KLMA 60506 mature[Golgi] [Golgi] => 2 H+ [cytoplasm] + 2 phosphate [cytoplasm] + 2 GDP [cytoplasm] + KLMA 60506 mature COPI G1 [cytoplasm]

12404. KLMA 60506 mature GLER COPI uncoating and fission Rer1p Ret2p Cop1p Sec27p Sec21p Bet1p
   KLMA 60506 mature COPI G1 [cytoplasm] => KLMA_60506_mature [endoplasmic reticulum]

12405. KLMA_60507_Post_translation_PSTA_sec_BIP_NEFS_complex
   20 ATP [cytoplasm] + 20 H2O [cytoplasm] + KLMA 60507 translocate 3 [cytoplasm] => 20 H+ [cytoplasm] + 20 ADP [cytoplasm] + 20 phosphate [cytoplasm] + KLMA_60507 [endoplasmic reticulum]

12406. KLMA_60507_Survaliancecplx formation of misfoled protein_Yos9p_Hrd1p_Hrd3p
   8 Ubiquitin for Transfer [cytoplasm] + KLMA_60507_misf_G5 [endoplasmic reticulum] => 8 Ubiquitin [cytoplasm] + KLMA 60507 misf G6 [cytoplasm]

12407. KLMA 60507 mature LDSV Arf1p Sec3p Sec5p Sec6p Sec8p Sec10p Sec15p Exo70p Exo84p Sec4p Chc1p Clc1p
   H2O [cytoplasm] + GTP [cytoplasm] + KLMA 60507 mature[Golgi] [Golgi] => H+ [cytoplasm] + phosphate [cytoplasm] + GDP [cytoplasm] + KLMA_60507_folding [cell envelope]

12408. r_1321_21_fwd_complex_formation
   KLMA_60507_folding [cell envelope] => r 1321 21 fwd complex [cytoplasm]

12409. r_1321_21_rvs_complex_formation
   KLMA_60507_folding [cell envelope] => r 1321 21 rvs complex [cytoplasm]

12410. r_1323_21_fwd_complex_formation
   KLMA_60507_folding [cell envelope] => r 1323 21 fwd complex [cytoplasm]

12411. r_1323_21_rvs_complex_formation
   KLMA_60507_folding [cell envelope] => r 1323 21 rvs complex [cytoplasm]

12412. r_1324_21_fwd_complex_formation
   KLMA_60507_folding [cell envelope] => r 1324 21 fwd complex [cytoplasm]

12413. r_1324_21_rvs_complex_formation
   KLMA_60507_folding [cell envelope] => r 1324 21 rvs complex [cytoplasm]

12414. r_1326_14_fwd_complex_formation
   KLMA_60507_folding [cell envelope] => r 1326 14 fwd complex [cytoplasm]

12415. r_1326_14_rvs_complex_formation
   KLMA_60507_folding [cell envelope] => r 1326 14 rvs complex [cytoplasm]

12416. r_1331_21_fwd_complex_formation
   KLMA_60507_folding [cell envelope] => r 1331 21 fwd complex [cytoplasm]

12417. r_1331_21_rvs_complex_formation
   KLMA_60507_folding [cell envelope] => r 1331 21 rvs complex [cytoplasm]

12418. r_1334_21_fwd_complex_formation
   KLMA_60507_folding [cell envelope] => r 1334 21 fwd complex [cytoplasm]

12419. r_1334_21_rvs_complex_formation
   KLMA_60507_folding [cell envelope] => r 1334 21 rvs complex [cytoplasm]

12420. r_1335_21_fwd_complex_formation
   KLMA_60507_folding [cell envelope] => r 1335 21 fwd complex [cytoplasm]

12421. r_1335_21_rvs_complex_formation
   KLMA_60507_folding [cell envelope] => r 1335 21 rvs complex [cytoplasm]

12422. r_1336_21_fwd_complex_formation
   KLMA_60507_folding [cell envelope] => r 1336 21 fwd complex [cytoplasm]

12423. r_1336_21_rvs_complex_formation
   KLMA_60507_folding [cell envelope] => r 1336 21 rvs complex [cytoplasm]

12424. r_1337_21_fwd_complex_formation
   KLMA_60507_folding [cell envelope] => r 1337 21 fwd complex [cytoplasm]

12425. r_1337_21_rvs_complex_formation
   KLMA_60507_folding [cell envelope] => r 1337 21 rvs complex [cytoplasm]

12426. r_1338_21_fwd_complex_formation
   KLMA_60507_folding [cell envelope] => r 1338 21 fwd complex [cytoplasm]

12427. r_1338_21_rvs_complex_formation
   KLMA_60507_folding [cell envelope] => r 1338 21 rvs complex [cytoplasm]

12428. r_1339_21_fwd_complex_formation
   KLMA_60507_folding [cell envelope] => r 1339 21 fwd complex [cytoplasm]

12429. r_1339_21_rvs_complex_formation
   KLMA_60507_folding [cell envelope] => r 1339 21 rvs complex [cytoplasm]

12430. r_1343_21_fwd_complex_formation
   KLMA_60507_folding [cell envelope] => r 1343 21 fwd complex [cytoplasm]

12431. r_1343_21_rvs_complex_formation
   KLMA_60507_folding [cell envelope] => r 1343 21 rvs complex [cytoplasm]

12432. r_1344_21_fwd_complex_formation
   KLMA_60507_folding [cell envelope] => r 1344 21 fwd complex [cytoplasm]

12433. r_1344_21_rvs_complex_formation
   KLMA_60507_folding [cell envelope] => r 1344 21 rvs complex [cytoplasm]

12434. r_1350_21_fwd_complex_formation
   KLMA_60507_folding [cell envelope] => r 1350 21 fwd complex [cytoplasm]

12435. r_1350_21_rvs_complex_formation
   KLMA_60507_folding [cell envelope] => r 1350 21 rvs complex [cytoplasm]

12436. r_1355_21_fwd_complex_formation
   KLMA_60507_folding [cell envelope] => r 1355 21 fwd complex [cytoplasm]

12437. r_1355_21_rvs_complex_formation
   KLMA_60507_folding [cell envelope] => r 1355 21 rvs complex [cytoplasm]

12438. r_1380_19_fwd_complex_formation
   KLMA_60507_folding [cell envelope] => r 1380 19 fwd complex [cytoplasm]

12439. r_1380_19_rvs_complex_formation
   KLMA_60507_folding [cell envelope] => r 1380 19 rvs complex [cytoplasm]

12440. r_1381_19_fwd_complex_formation
   KLMA_60507_folding [cell envelope] => r 1381 19 fwd complex [cytoplasm]

12441. r_1381_19_rvs_complex_formation
   KLMA_60507_folding [cell envelope] => r 1381 19 rvs complex [cytoplasm]

12442. r_1382_22_fwd_complex_formation
   KLMA_60507_folding [cell envelope] => r 1382 22 fwd complex [cytoplasm]

12443. r_1382_22_rvs_complex_formation
   KLMA_60507_folding [cell envelope] => r 1382 22 rvs complex [cytoplasm]

12444. r_1390_21_fwd_complex_formation
   KLMA_60507_folding [cell envelope] => r 1390 21 fwd complex [cytoplasm]

12445. r_1390_21_rvs_complex_formation
   KLMA_60507_folding [cell envelope] => r 1390 21 rvs complex [cytoplasm]

12446. r_1392_15_fwd_complex_formation
   KLMA_60507_folding [cell envelope] => r 1392 15 fwd complex [cytoplasm]

12447. r_1392_15_rvs_complex_formation
   KLMA_60507_folding [cell envelope] => r 1392 15 rvs complex [cytoplasm]

12448. r_1395_14_fwd_complex_formation
   KLMA_60507_folding [cell envelope] => r 1395 14 fwd complex [cytoplasm]

12449. r_1395_14_rvs_complex_formation
   KLMA_60507_folding [cell envelope] => r 1395 14 rvs complex [cytoplasm]

12450. r_1398_21_fwd_complex_formation
   KLMA_60507_folding [cell envelope] => r 1398 21 fwd complex [cytoplasm]

12451. r_1398_21_rvs_complex_formation
   KLMA_60507_folding [cell envelope] => r 1398 21 rvs complex [cytoplasm]

12452. r_1562_21_fwd_complex_formation
   KLMA_60507_folding [cell envelope] => r 1562 21 fwd complex [cytoplasm]

12453. r_1562_21_rvs_complex_formation
   KLMA_60507_folding [cell envelope] => r 1562 21 rvs complex [cytoplasm]

12454. r_1568_21_fwd_complex_formation
   KLMA_60507_folding [cell envelope] => r 1568 21 fwd complex [cytoplasm]

12455. r_1568_21_rvs_complex_formation
   KLMA_60507_folding [cell envelope] => r 1568 21 rvs complex [cytoplasm]

12456. r_1569_21_fwd_complex_formation
   KLMA_60507_folding [cell envelope] => r 1569 21 fwd complex [cytoplasm]

12457. r_1569_21_rvs_complex_formation
   KLMA_60507_folding [cell envelope] => r 1569 21 rvs complex [cytoplasm]

12458. KLMA_60515 Signal peptidase
   H2O [cytoplasm] + KLMA 60515 translocate 3 [cytoplasm] => KLMA_60515 [endoplasmic reticulum] + KLMA_60515_sp [endoplasmic reticulum]

12459. KLMA_60515_ERNG_NG_OSTC_complex ER N-glycosylation
   2 Glucose(3)Mannose(9)GlucoseNAc(2)-PP-dolichol [endoplasmic reticulum] + KLMA_60515 [endoplasmic reticulum] => 2 dolichyl phosphate[endoplasmic reticulum] + KLMA_60515_G3M9 [endoplasmic reticulum]

12460. KLMA_60515_export sp to cytosol
   KLMA_60515_sp [endoplasmic reticulum] => KLMA 60515 sp [cytoplasm]

12461. KLMA_60515_M9_Survaliancecplx formation of misfoled protein_Yos9p_Hrd1p_Hrd3p
   8 Ubiquitin for Transfer [cytoplasm] + KLMA_60515_M9_misf_G5 [endoplasmic reticulum] => 8 Ubiquitin [cytoplasm] + KLMA 60515 M9 misf G6 [cytoplasm]

12462. KLMA 60515 M9 ERAD sec Dsk2p Rad23p Png1p Uba1p complex
   KLMA 60515 M9 misf G6 [cytoplasm] => 4 N-acetyl-alpha-D-glucosamine 1-phosphate [cytoplasm] + 14 D-mannose [endoplasmic reticulum] + KLMA 60515 misfolding [cytoplasm]

12463. KLMA 60515 M8 GNG G4 mature transportFromGolgiToOthercompartment
   KLMA 60515 M8 GNG G4 mature[Golgi] [Golgi] => KLMA 60515 folding [mitochondrion]

12464. r_0383_fwd_complex_formation
   KLMA 60515 folding [mitochondrion] => r 0383 fwd complex [cytoplasm]

12465. r_0383_rvs_complex_formation
   KLMA 60515 folding [mitochondrion] => r 0383 rvs complex [cytoplasm]

12466. KLMA_60520 Signal peptidase
   H2O [cytoplasm] + KLMA 60520 translocate 3 [cytoplasm] => KLMA_60520 [endoplasmic reticulum] + KLMA_60520_sp [endoplasmic reticulum]

12467. KLMA_60520_ERNG_NG_OSTC_complex ER N-glycosylation
   5 Glucose(3)Mannose(9)GlucoseNAc(2)-PP-dolichol [endoplasmic reticulum] + KLMA_60520 [endoplasmic reticulum] => 5 dolichyl phosphate[endoplasmic reticulum] + KLMA_60520_G3M9 [endoplasmic reticulum]

12468. KLMA_60520_export sp to cytosol
   KLMA_60520_sp [endoplasmic reticulum] => KLMA 60520 sp [cytoplasm]

12469. KLMA_60520_M9_Survaliancecplx formation of misfoled protein_Yos9p_Hrd1p_Hrd3p
   8 Ubiquitin for Transfer [cytoplasm] + KLMA_60520_M9_misf_G5 [endoplasmic reticulum] => 8 Ubiquitin [cytoplasm] + KLMA 60520 M9 misf G6 [cytoplasm]

12470. KLMA 60520 M9 ERAD sec Dsk2p Rad23p Png1p Uba1p complex
   KLMA 60520 M9 misf G6 [cytoplasm] => 10 N-acetyl-alpha-D-glucosamine 1-phosphate [cytoplasm] + 35 D-mannose [endoplasmic reticulum] + KLMA 60520 misfolding [cytoplasm]

12471. KLMA 60520 M8 GNG G4 mature LDSV Arf1p Sec3p Sec5p Sec6p Sec8p Sec10p Sec15p Exo70p Exo84p Sec4p Chc1p Clc1p
   H2O [cytoplasm] + GTP [cytoplasm] + KLMA 60520 M8 GNG G4 mature[Golgi] [Golgi] => H+ [cytoplasm] + phosphate [cytoplasm] + GDP [cytoplasm] + KLMA_60520_folding [cell envelope]

12472. r_1176_2_fwd_complex_formation
   KLMA_60520_folding [cell envelope] => r 1176 2 fwd complex [cytoplasm]

12473. r_1176_2_rvs_complex_formation
   KLMA_60520_folding [cell envelope] => r 1176 2 rvs complex [cytoplasm]

12474. Importing KLMA_60527 into m
   KLMA 60527 peptide [cytoplasm] => KLMA 60527 peptide [mitochondrion]

12475. export KLMA_60527 subunit from m
   KLMA 60527 subunit [mitochondrion] => KLMA 60527 subunit [cytoplasm]

12476. Importing KLMA_60529 into m
   KLMA 60529 peptide [cytoplasm] => KLMA 60529 peptide [mitochondrion]

12477. export KLMA_60529 subunit from m
   KLMA 60529 subunit [mitochondrion] => KLMA 60529 subunit [cytoplasm]

12478. KLMA_60531_Post_translation_PSTA_sec_BIP_NEFS_complex
   8 ATP [cytoplasm] + 8 H2O [cytoplasm] + KLMA 60531 translocate 3 [cytoplasm] => 8 H+ [cytoplasm] + 8 ADP [cytoplasm] + 8 phosphate [cytoplasm] + KLMA_60531 [endoplasmic reticulum]

12479. KLMA_60531_Survaliancecplx formation of misfoled protein_Yos9p_Hrd1p_Hrd3p
   8 Ubiquitin for Transfer [cytoplasm] + KLMA_60531_misf_G5 [endoplasmic reticulum] => 8 Ubiquitin [cytoplasm] + KLMA 60531 misf G6 [cytoplasm]

12480. KLMA 60531 mature LDSV Arf1p Sec3p Sec5p Sec6p Sec8p Sec10p Sec15p Exo70p Exo84p Sec4p Chc1p Clc1p
   H2O [cytoplasm] + GTP [cytoplasm] + KLMA 60531 mature[Golgi] [Golgi] => H+ [cytoplasm] + phosphate [cytoplasm] + GDP [cytoplasm] + KLMA_60531_folding [cell envelope]

12481. r_1405_2_fwd_complex_formation
   KLMA_60531_folding [cell envelope] => r 1405 2 fwd complex [cytoplasm]

12482. r_1405_2_rvs_complex_formation
   KLMA_60531_folding [cell envelope] => r 1405 2 rvs complex [cytoplasm]

12483. r_1406_2_fwd_complex_formation
   KLMA_60531_folding [cell envelope] => r 1406 2 fwd complex [cytoplasm]

12484. r_1406_2_rvs_complex_formation
   KLMA_60531_folding [cell envelope] => r 1406 2 rvs complex [cytoplasm]

12485. r_1407_2_fwd_complex_formation
   KLMA_60531_folding [cell envelope] => r 1407 2 fwd complex [cytoplasm]

12486. r_1407_2_rvs_complex_formation
   KLMA_60531_folding [cell envelope] => r 1407 2 rvs complex [cytoplasm]

12487. r_1408_2_fwd_complex_formation
   KLMA_60531_folding [cell envelope] => r 1408 2 fwd complex [cytoplasm]

12488. r_1408_2_rvs_complex_formation
   KLMA_60531_folding [cell envelope] => r 1408 2 rvs complex [cytoplasm]

12489. r_1409_2_fwd_complex_formation
   KLMA_60531_folding [cell envelope] => r 1409 2 fwd complex [cytoplasm]

12490. r_1409_2_rvs_complex_formation
   KLMA_60531_folding [cell envelope] => r 1409 2 rvs complex [cytoplasm]

12491. r_1410_1_fwd_complex_formation
   KLMA_60531_folding [cell envelope] => r 1410 1 fwd complex [cytoplasm]

12492. r_1410_1_rvs_complex_formation
   KLMA_60531_folding [cell envelope] => r 1410 1 rvs complex [cytoplasm]

12493. r_1411_1_fwd_complex_formation
   KLMA_60531_folding [cell envelope] => r 1411 1 fwd complex [cytoplasm]

12494. r_1411_1_rvs_complex_formation
   KLMA_60531_folding [cell envelope] => r 1411 1 rvs complex [cytoplasm]

12495. r_1412_2_fwd_complex_formation
   KLMA_60531_folding [cell envelope] => r 1412 2 fwd complex [cytoplasm]

12496. r_1412_2_rvs_complex_formation
   KLMA_60531_folding [cell envelope] => r 1412 2 rvs complex [cytoplasm]

12497. r_1413_2_fwd_complex_formation
   KLMA_60531_folding [cell envelope] => r 1413 2 fwd complex [cytoplasm]

12498. r_1413_2_rvs_complex_formation
   KLMA_60531_folding [cell envelope] => r 1413 2 rvs complex [cytoplasm]

12499. r_1418_3_fwd_complex_formation
   KLMA_60531_folding [cell envelope] => r 1418 3 fwd complex [cytoplasm]

12500. r_1418_3_rvs_complex_formation
   KLMA_60531_folding [cell envelope] => r 1418 3 rvs complex [cytoplasm]

12501. r_1419_2_fwd_complex_formation
   KLMA_60531_folding [cell envelope] => r 1419 2 fwd complex [cytoplasm]

12502. r_1419_2_rvs_complex_formation
   KLMA_60531_folding [cell envelope] => r 1419 2 rvs complex [cytoplasm]

12503. r_1423_3_fwd_complex_formation
   KLMA_60531_folding [cell envelope] => r 1423 3 fwd complex [cytoplasm]

12504. r_1423_3_rvs_complex_formation
   KLMA_60531_folding [cell envelope] => r 1423 3 rvs complex [cytoplasm]

12505. r_1424_3_fwd_complex_formation
   KLMA_60531_folding [cell envelope] => r 1424 3 fwd complex [cytoplasm]

12506. r_1424_3_rvs_complex_formation
   KLMA_60531_folding [cell envelope] => r 1424 3 rvs complex [cytoplasm]

12507. r_1425_4_fwd_complex_formation
   KLMA_60531_folding [cell envelope] => r 1425 4 fwd complex [cytoplasm]

12508. r_1425_4_rvs_complex_formation
   KLMA_60531_folding [cell envelope] => r 1425 4 rvs complex [cytoplasm]

12509. r_1428_1_fwd_complex_formation
   KLMA_60531_folding [cell envelope] => r 1428 1 fwd complex [cytoplasm]

12510. r_1428_1_rvs_complex_formation
   KLMA_60531_folding [cell envelope] => r 1428 1 rvs complex [cytoplasm]

12511. r_1429_2_fwd_complex_formation
   KLMA_60531_folding [cell envelope] => r 1429 2 fwd complex [cytoplasm]

12512. r_1429_2_rvs_complex_formation
   KLMA_60531_folding [cell envelope] => r 1429 2 rvs complex [cytoplasm]

12513. r_1430_2_fwd_complex_formation
   KLMA_60531_folding [cell envelope] => r 1430 2 fwd complex [cytoplasm]

12514. r_1430_2_rvs_complex_formation
   KLMA_60531_folding [cell envelope] => r 1430 2 rvs complex [cytoplasm]

12515. r_1431_2_fwd_complex_formation
   KLMA_60531_folding [cell envelope] => r 1431 2 fwd complex [cytoplasm]

12516. r_1431_2_rvs_complex_formation
   KLMA_60531_folding [cell envelope] => r 1431 2 rvs complex [cytoplasm]

12517. r_1432_2_fwd_complex_formation
   KLMA_60531_folding [cell envelope] => r 1432 2 fwd complex [cytoplasm]

12518. r_1432_2_rvs_complex_formation
   KLMA_60531_folding [cell envelope] => r 1432 2 rvs complex [cytoplasm]

12519. r_1433_2_fwd_complex_formation
   KLMA_60531_folding [cell envelope] => r 1433 2 fwd complex [cytoplasm]

12520. r_1433_2_rvs_complex_formation
   KLMA_60531_folding [cell envelope] => r 1433 2 rvs complex [cytoplasm]

12521. r_1437_2_fwd_complex_formation
   KLMA_60531_folding [cell envelope] => r 1437 2 fwd complex [cytoplasm]

12522. r_1437_2_rvs_complex_formation
   KLMA_60531_folding [cell envelope] => r 1437 2 rvs complex [cytoplasm]

12523. r_1438_1_fwd_complex_formation
   KLMA_60531_folding [cell envelope] => r 1438 1 fwd complex [cytoplasm]

12524. r_1438_1_rvs_complex_formation
   KLMA_60531_folding [cell envelope] => r 1438 1 rvs complex [cytoplasm]

12525. r_1439_1_fwd_complex_formation
   KLMA_60531_folding [cell envelope] => r 1439 1 fwd complex [cytoplasm]

12526. r_1439_1_rvs_complex_formation
   KLMA_60531_folding [cell envelope] => r 1439 1 rvs complex [cytoplasm]

12527. r_1440_1_fwd_complex_formation
   KLMA_60531_folding [cell envelope] => r 1440 1 fwd complex [cytoplasm]

12528. r_1440_1_rvs_complex_formation
   KLMA_60531_folding [cell envelope] => r 1440 1 rvs complex [cytoplasm]

12529. r_1442_2_fwd_complex_formation
   KLMA_60531_folding [cell envelope] => r 1442 2 fwd complex [cytoplasm]

12530. r_1442_2_rvs_complex_formation
   KLMA_60531_folding [cell envelope] => r 1442 2 rvs complex [cytoplasm]

12531. Importing KLMA_60541 into m
   KLMA 60541 peptide [cytoplasm] => KLMA 60541 peptide [mitochondrion]

12532. export KLMA_60541 subunit from m
   KLMA 60541 subunit [mitochondrion] => KLMA 60541 subunit [cytoplasm]

12533. KLMA_60542_Post_translation_PSTA_sec_BIP_NEFS_complex
   7 ATP [cytoplasm] + 7 H2O [cytoplasm] + KLMA 60542 translocate 3 [cytoplasm] => 7 H+ [cytoplasm] + 7 ADP [cytoplasm] + 7 phosphate [cytoplasm] + KLMA_60542 [endoplasmic reticulum]

12534. KLMA_60542_Survaliancecplx formation of misfoled protein_Yos9p_Hrd1p_Hrd3p
   8 Ubiquitin for Transfer [cytoplasm] + KLMA_60542_misf_G5 [endoplasmic reticulum] => 8 Ubiquitin [cytoplasm] + KLMA 60542 misf G6 [cytoplasm]

12535. KLMA 60542 mature GLER COPI formation Arf1p Gea1p Gea2p Rer1p Erd2p Cop1p Sec26p Sec27p Sec21p Ret2p Sec28p Ret3p
   2 H2O [cytoplasm] + 2 GTP [cytoplasm] + KLMA 60542 mature[Golgi] [Golgi] => 2 H+ [cytoplasm] + 2 phosphate [cytoplasm] + 2 GDP [cytoplasm] + KLMA 60542 mature COPI G1 [cytoplasm]

12536. KLMA 60542 mature GLER COPI uncoating and fission Rer1p Ret2p Cop1p Sec27p Sec21p Bet1p
   KLMA 60542 mature COPI G1 [cytoplasm] => KLMA_60542_mature [endoplasmic reticulum]

12537. KLMA_60553 Signal peptidase
   H2O [cytoplasm] + KLMA 60553 translocate 3 [cytoplasm] => KLMA_60553 [endoplasmic reticulum] + KLMA_60553_sp [endoplasmic reticulum]

12538. KLMA_60553_OG_EROG_Pmt2p_Pmt5p_Pmt1p_Pmt6p_Pmt4p_Pmt3p_complex ER O-glycosylation
   dolichyl D-mannosyl phosphate [endoplasmic reticulum] + KLMA_60553 [endoplasmic reticulum] => dolichyl phosphate[endoplasmic reticulum] + KLMA_60553_OG_M1 [endoplasmic reticulum]

12539. KLMA_60553_export sp to cytosol
   KLMA_60553_sp [endoplasmic reticulum] => KLMA 60553 sp [cytoplasm]

12540. KLMA_60553_OG_M1_Survaliancecplx formation of misfoled protein_Yos9p_Hrd1p_Hrd3p
   8 Ubiquitin for Transfer [cytoplasm] + KLMA_60553_OG_M1_misf_G5 [endoplasmic reticulum] => 8 Ubiquitin [cytoplasm] + KLMA 60553 OG M1 misf G6 [cytoplasm]

12541. KLMA 60553 OG M1 ERAD sec Dsk2p Rad23p Png1p Uba1p complex
   KLMA 60553 OG M1 misf G6 [cytoplasm] => D-mannose [endoplasmic reticulum] + KLMA 60553 misfolding [cytoplasm]

Subsystem: Transport